Phenylpropanoid biosynthesis in Helicobacter pylori Hp P 23
Subsystem of AGORA2 Helicobacter pylori Hp P 23, a genome-scale metabolic model of Helicobacter pylori Hp P 23, version 2.01. It holds 4 reactions and 2 genes.
Reactions are grouped by the subsystem they have in other AGORA2 strains.

1. Coniferyl aldehyde:NADP oxidoreductase (CALDHOR)
   Coniferaldehyde + H2O + NADP+ ⇌ Ferulate + 2 H+ + NADPH  (cytoplasm)
   Genes: WP_000418278.1 or AYS43_RS03035

2. Coniferyl aldehyde:NAD oxidoreductase (CALDOR)
   Coniferaldehyde + H2O + NAD+ ⇌ Ferulate + 2 H+ + NADH  (cytoplasm)
   Genes: AYS43_RS03035 or WP_000418278.1

3. sinapoyl aldehyde:NADP oxidoreductase (SALDOR)
   H2O + NADP+ + Sinapaldehyde ⇌ 2 H+ + NADPH + Sinapate  (cytoplasm)
   Genes: AYS43_RS03035 or WP_000418278.1

4. sinapoyl aldehyde:NAD oxidoreductase (SPLALDOR)
   H2O + NAD+ + Sinapaldehyde ⇌ 2 H+ + NADH + Sinapate  (cytoplasm)
   Genes: AYS43_RS03035 or WP_000418278.1